BiGGr 562_50948: Purine metabolism
Organism: Escherichia coli (genome 562.50948)
3 reactions and 2 genes.
The model file names no subsystems; reactions are grouped by the subsystem or pathway that their identifiers have in BiGG, VMH, KEGG or MetaCyc, so a group may be only a fragment of its pathway.

reaction | equation | compartment | EC | gene rule | PMID
GUAC: guanylate cyclase | GTP(4-) → 3',5'-cyclic GMP(1-) + diphosphate(3-) | cytosol | 4.6.1.1, 4.6.1.2 | - | -
GDTP: guanosine-5'-triphosphate,3'-diphosphate diphosphatase | guanosine 3'-diphosphate 5'-triphosphate(7-) + H2O → hydron + phosphate + guanosine 3',5'-bis(diphosphate)(6-) | cytosol | 3.6.1.11, 3.6.1.40 | LGEPGJDI_04530 | -
GUAD_1: guanine deaminase | guanine + H2O + hydron → ammonium + 7H-xanthine | cytosol | 3.5.4.3 | LGEPGJDI_00919 | -